Path2Models BMID000000141782: Biotin metabolism
Organism: Methanoculleus marisnigri (strain ATCC 35101 / DSM 1498 / JR1)
2 reactions and 1 gene.
The model assigns no subsystems; reactions are grouped by the KEGG pathway of their KEGG reaction, so a group may be only a fragment of its pathway. Arrows are two-way because the pipeline did not curate directions.

1. Biotinyl-5'-AMP:apo-[carboxylase] ligase (AMP-forming), EC 6.3.4.10, 6.3.4.11, 6.3.4.15, 6.3.4.9
   H(+) + AMP + Holo-[carboxylase] ⇌ biotinyl-5'-AMP + Apo-[carboxylase]  (intracellular)
   Genes: MEMAR_RS08075

2. biotin:CoA ligase (AMP-forming), EC 6.2.1.11, 6.3.4.10, 6.3.4.11, 6.3.4.15, 6.3.4.9
   H(+) + ATP + biotin ⇌ diphosphate(3-) + biotinyl-5'-AMP  (intracellular)
   Genes: MEMAR_RS08075